One subsystem of 512314.0 (lanl/friendlyNets), a genome-scale metabolic model of uncultured Roseburia sp.: 13 reactions and 10 genes.
The model file names no subsystems; reactions are grouped by the subsystem or pathway that their identifiers have in BiGG, VMH, KEGG or MetaCyc, so a group may be only a fragment of its pathway.

- Hexanoyl-CoA + Acetyl-CoA <-> 3-Oxooctanoyl-CoA + CoA in the cytosol. Hexanoyl-CoA:acetyl-CoA C-acyltransferase (EC 2.3.1.16), encoded by SCI18657.1 or SCI78080.1 or SCI11526.1 or SCI67047.1 or SCI55116.1.
- (S)-Hydroxydecanoyl-CoA <-> (2E)-Decenoyl-CoA + H2O in the cytosol. (S)-Hydroxydecanoyl-CoA hydro-lyase (EC 4.2.1.17, 4.2.1.74), encoded by SCI18341.1 or SCI71040.1 or SCI55269.1.
- (S)-3-Hydroxydodecanoyl-CoA <-> H2O + (2E)-Dodecenoyl-CoA in the cytosol. (S)-3-Hydroxydodecanoyl-CoA hydro-lyase (EC 4.2.1.17, 4.2.1.74), encoded by SCI18341.1 or SCI71040.1 or SCI55269.1.
- (S)-3-Hydroxyhexadecanoyl-CoA <-> (2E)-Hexadecenoyl-CoA + H2O in the cytosol. (S)-3-Hydroxyhexadecanoyl-CoA hydro-lyase (EC 4.2.1.17, 4.2.1.74), encoded by SCI18341.1 or SCI71040.1 or SCI55269.1.
- Acetyl-CoA + Octanoyl-CoA <-> 3-Oxodecanoyl-CoA + CoA in the cytosol. Octanoyl-CoA:acetyl-CoA C-acyltransferase (EC 2.3.1.16), encoded by SCI18657.1 or SCI78080.1 or SCI11526.1 or SCI67047.1 or SCI55116.1 or SCI18657.1 or SCI78080.1 or SCI11526.1 or SCI67047.1 or SCI55116.1.
- Myristoyl-CoA + Acetyl-CoA <-> 3-Oxopalmitoyl-CoA + CoA in the cytosol. myristoyl-CoA:acetylCoA C-myristoyltransferase (EC 2.3.1.155, 2.3.1.16), encoded by SCI18657.1 or SCI78080.1 or SCI11526.1 or SCI67047.1 or SCI55116.1.
- (S)-Hydroxyoctanoyl-CoA <-> H2O + (2E)-Octenoyl-CoA in the cytosol. (S)-Hydroxyoctanoyl-CoA hydro-lyase (EC 4.2.1.17, 4.2.1.74), encoded by SCI18341.1 or SCI71040.1 or SCI55269.1.
- Acetyl-CoA + Decanoyl-CoA <-> 3-Oxododecanoyl-CoA + CoA in the cytosol. Decanoyl-CoA:acetyl-CoA C-acyltransferase (EC 2.3.1.16), encoded by SCI18657.1 or SCI78080.1 or SCI11526.1 or SCI67047.1 or SCI55116.1 or SCI18657.1 or SCI78080.1 or SCI11526.1 or SCI67047.1 or SCI55116.1.
- (S)-Hydroxyhexanoyl-CoA + NAD <-> 3-Oxohexanoyl-CoA + NADH + H+ in the cytosol. (S)-Hydroxyhexanoyl-CoA:NAD+ oxidoreductase (EC 1.1.1.211, 1.1.1.35), encoded by SCI55149.1 or SCI11312.1.
- Acetyl-CoA + Butyryl-CoA <-> CoA + 3-Oxohexanoyl-CoA in the cytosol. butanoyl-CoA:acetyl-CoA C-butanoyltransferase (EC 2.3.1.16, 2.3.1.9), encoded by SCI18657.1 or SCI78080.1 or SCI11526.1 or SCI67047.1 or SCI55116.1 or SCI18657.1 or SCI78080.1 or SCI11526.1 or SCI67047.1 or SCI55116.1.
- (S)-3-Hydroxytetradecanoyl-CoA <-> (2E)-Tetradecenoyl-CoA + H2O in the cytosol. (S)-3-Hydroxytetradecanoyl-CoA hydro-lyase (EC 4.2.1.17, 4.2.1.74), encoded by SCI18341.1 or SCI71040.1 or SCI55269.1.
- (S)-Hydroxyhexanoyl-CoA <-> H2O + (2E)-Hexenoyl-CoA in the cytosol. (S)-Hydroxyhexanoyl-CoA hydro-lyase (EC 4.2.1.-, 4.2.1.17, 4.2.1.74), encoded by SCI18341.1 or SCI71040.1 or SCI55269.1.
- Acetyl-CoA + Lauroyl-CoA <-> 3-Oxotetradecanoyl-CoA + CoA in the cytosol. Lauroyl-CoA:acetyl-CoA C-acyltransferase (EC 2.3.1.16), encoded by SCI18657.1 or SCI78080.1 or SCI11526.1 or SCI67047.1 or SCI55116.1 or SCI18657.1 or SCI78080.1 or SCI11526.1 or SCI67047.1 or SCI55116.1.

Subsystem: Fatty acid elongation